Pyrimidine metabolism in an organism or community that the file does not name
Subsystem of NT5006 (franciscozorrilla/melanie_screen_GEMs), a genome-scale metabolic model of an organism or community that the file does not name. It holds 4 reactions and 3 genes.
The model file names no subsystems; reactions are grouped by the subsystem or pathway that their identifiers have in BiGG, VMH, KEGG or MetaCyc, so a group may be only a fragment of its pathway.

1. DCMP deaminase, EC 3.5.4.12
   DCMP + H+ + H2O ⇌ DUMP + Ammonium  (cytosol)
   Genes: NZ_CP068170_1_618

2. Pyrimidine-nucleoside phosphorylase (cytosine), EC 2.4.2.2
   Cytosine + Alpha-D-Ribose 1-phosphate → Cytidine + Phosphate  (cytosol)
   Genes: NZ_CP068170_1_446

3. ITP:cytidine 5'-phosphotransferase, EC 2.7.1.48
   Cytidine + ITP → CMP + H+ + IDP  (cytosol)
   Genes: NZ_CP068170_1_1220

4. Uridine kinase (ITP:Uridine), EC 2.7.1.48
   ITP + Uridine → H+ + IDP + UMP  (cytosol)
   Genes: NZ_CP068170_1_1220